2-Acyl-sn-glycero-3-phosphoglycerol (N-C14:1) metabolism (SMP0693317)

Organism: Cetobacterium somerae ATCC BAA-474
Category: Metabolite Pathway / Metabolic
Propagated by homology from SMP0653534

Description
The metabolism of 1-Acyl-sn-glycero-3-phosphoethanolamine compounds represents a tightly coordinated sequence of biosynthetic and degradative processes that connect lipid metabolism with central carbon pathways such as glycolysis. The pathway typically begins with the formation of glycerol 3-phosphate, generated through the NADPH-dependent reduction of dihydroxyacetone phosphate (DHAP) by glycerol-3-phosphate dehydrogenase, linking the lipid pathway to glycolytic intermediates. This glycerol 3-phosphate then serves as a foundational scaffold for phospholipid biosynthesis. In the first acylation step, glycerol-3-phosphate acyltransferase transfers an acyl group from a corresponding acyl-CoA (such as lauroyl-, myristoyl-, or palmitoyl-CoA) to the sn-1 position, producing a lysophosphatidic acid (LysoPA) species. A second acyl chain, typically unsaturated, is added at the sn-2 position by 1-acylglycerol-3-phosphate O-acyltransferase, forming a fully acylated phosphatidic acid (PA). This PA is then activated by CDP-diglyceride synthetase using cytidine triphosphate (CTP) to yield CDP-diacylglycerol (CDP-DG), a key intermediate in the biosynthesis of phospholipids. Through the action of phosphatidylserine synthase, L-serine is incorporated to form phosphatidylserine (PS), which is subsequently decarboxylated by phosphatidylserine decarboxylase to produce phosphatidylethanolamine (PE). This PE can then undergo N-acylation of its ethanolamine headgroup, catalyzed by phospholipase A1, which transfers an additional acyl group (often saturated) from an acyl-CoA to form 1-Acyl-sn-glycero-3-phosphoethanolamine (N-acyl-PE). At this point, the N-acyl-PE molecule may function as a membrane-associated signaling or structural lipid. However, it can also be routed back into central metabolism. Glycerophosphoryl diester phosphodiesterase hydrolyzes the compound to yield 1-acyl-sn-glycerol 3-phosphate, ethanolamine, and a proton. The liberated ethanolamine is further catabolized by ethanolamine ammonia-lyase, which converts it into acetaldehyde and ammonia. Acetaldehyde is then oxidized by acetaldehyde dehydrogenase in the presence of NAD⁺ and Coenzyme A to form acetyl-CoA, a core metabolic intermediate that feeds directly into the TCA cycle or glycolysis via the acetyl-CoA.